Clostridium sp. L2-50 (cgj-tang/MAMBO_MCMC_run): Fatty acid activation
Organism: Clostridium sp.
4 reactions and 3 genes.
The model file names no subsystems; reactions are grouped by the subsystem or pathway that their identifiers have in BiGG, VMH, KEGG or MetaCyc, so a group may be only a fragment of its pathway.

reaction | equation | compartment | EC | gene rule | PMID
FACOAL160: fatty-acid--CoA ligase (hexadecanoate) | ATP + Coenzyme A + Hexadecanoate (n-C16:0) <=> AMP + Palmitoyl-CoA (n-C16:0CoA) + Diphosphate | cytosol | 6.2.1.3 | 0000000.0.peg.1437 [g173] or 0000000.0.peg.2429 [g174] or 0000000.0.peg.958 [g175] | -
FACOAL161: fatty-acid--CoA ligase (hexadecenoate) | ATP + Coenzyme A + Hexadecenoate (n-C16:1) <=> AMP + Hexadecenoyl-CoA (n-C16:1CoA) + Diphosphate | cytosol | 3.1.2.14 | 0000000.0.peg.1437 [g173] or 0000000.0.peg.2429 [g174] or 0000000.0.peg.958 [g175] | -
FACOAL180: fatty-acid--CoA ligase (octadecanoate) | ATP + Coenzyme A + octadecanoate (n-C18:0) <=> AMP + Diphosphate + Stearoyl-CoA (n-C18:0CoA) | cytosol | 6.2.1.3 | 0000000.0.peg.1437 [g173] or 0000000.0.peg.2429 [g174] or 0000000.0.peg.958 [g175] | -
FACOAL181: fatty-acid--CoA ligase (octadecenoate) | ATP + Coenzyme A + octadecenoate (n-C18:1) <=> AMP + Octadecenoyl-CoA (n-C18:1CoA) + Diphosphate | cytosol | 6.2.1.3 | 0000000.0.peg.1437 [g173] or 0000000.0.peg.2429 [g174] or 0000000.0.peg.958 [g175] | -